AGORA2 Actinomyces urogenitalis S6 C4: Arginine and proline metabolism
Organism: Actinomyces urogenitalis S6 C4
16 reactions and 17 genes.

reaction | equation | compartment | EC | gene rule | PMID
5-deoxyadenosine nuclosidase | 5-Deoxyadenosine + H2O → 5-deoxyribose + Adenine | cytosol | - | - | -
acetylornithine transaminase | N(2)-acetyl-L-ornithine + 2-Oxoglutarate ⇌ 2-acetamido-5-oxopentanoate + L-glutamate | cytosol | 2.6.1.11 | HMPREF1626_RS03240 | -
glutamate 5-kinase | ATP + L-glutamate → ADP + L-Glutamate 5-phosphate | cytosol | 2.7.2.11 | HMPREF1626_RS00955 or HMPREF1626_RS00860 | -
Glutamate-5-semialdehyde dehydrogenase, reversible | L-Glutamate 5-phosphate + H+ + NADPH ⇌ L-Glutamate 5-semialdehyde + NADP+ + phosphate | cytosol | 1.2.1.41 | HMPREF1626_RS00960 or HMPREF1626_RS00855 | -
ornithine transacetylase | N(2)-acetyl-L-ornithine + L-glutamate ⇌ N-acetyl-L-glutamate(2-) + Ornithine | cytosol | 2.3.1.35 | HMPREF1626_RS03250 | -
acetylglutamate kinase | N-acetyl-L-glutamate(2-) + ATP → N-acetyl-L-gamma-glutamyl phosphate(3-) + ADP | cytosol | 2.7.2.8 | HMPREF1626_RS03245 | -
ornithine cyclodeaminase | Ornithine → Ammonium + L-proline | cytosol | 4.3.1.12 | HMPREF1626_RS10385 | -
L-ProlineNADP+ 5-oxidoreductase | NADP+ + L-proline ⇌ 1-Pyrroline-5-carboxylate + 2 H+ + NADPH | cytosol | 1.5.1.2 | HMPREF1626_RS10380 | -
L-ProlineNAD+ 5-Oxidoreductase | NAD+ + L-proline → 1-Pyrroline-5-carboxylate + 2 H+ + NADH | cytosol | 1.5.1.2, 1.5.99.8 | HMPREF1626_RS10380 | -
Proline Dehydrogenase | FAD + L-proline → 1-Pyrroline-5-carboxylate + FADH2 + H+ | cytosol | 1.5.-.-, 1.5.99.8 | HMPREF1626_RS00275 | -
Arginine deiminase | L-arginine + H2O → L-citrulline + Ammonium | cytosol | 3.5.3.6 | HMPREF1626_RS08075 | -
Carbamate kinase | ATP + CO2 + Ammonium ⇌ ADP + Carbamoyl phosphate + 2 H+ | cytosol | 2.7.2.2 | HMPREF1626_RS09165 | -
L-Erythro-4-Hydroxyglutamate:2-Oxoglutarate Aminotransferase | 2-Oxoglutarate + erythro-4-hydroxy-L-glutamate(1-) → 4-hydroxy-2-oxoglutarate(2-) + L-glutamate | cytosol | 2.6.1.1 | HMPREF1626_RS02215 or HMPREF1626_RS08810 | -
2-dehydro-3-deoxy-phosphogluconate aldolase | 4-hydroxy-2-oxoglutarate(2-) ⇌ glyoxylate + Pyruvate | cytosol | 4.1.2.14 | (HMPREF1626_RS11600 or HMPREF1626_RS06485) and (HMPREF1626_RS11600 or HMPREF1626_RS06485) | -
methylthioadenosine nucleosidase | 5-Methylthioadenosine + H2O → 5-Methylthio-D-ribose + Adenine | cytosol | 3.2.2.16 | HMPREF1626_RS04995 and HMPREF1626_RS04995 | -
Proline dehydrogenase (trans-4-Hydroxy-L-proline) | trans-4-hydroxy-L-proline + FAD ⇌ L-1-Pyrroline-3-hydroxy-5-carboxylate + FADH2 + H+ | cytosol | 1.5.99.8 | HMPREF1626_RS00275 | -